Latilactobacillus_curvatus_ELA214117_testmultiplegenomes (TheMEMOLab/SalmonMicrobialGenomeAtlas_SMGA): Exchange/demand reaction
Organism: Latilactobacillus curvatus
102 reactions and 107 genes.

1. Demand for ATP, Cytosolic
   ATP + H2O → ADP + H+ + phosphate  (cytosol)

2. DNA replication
   → DNA replication  (cytosol)
   Genes: Latilactobacillus_curvatus_ELA214117__testmultiplegenomes.RAST.CDS.1464 or (Latilactobacillus_curvatus_ELA214117__testmultiplegenomes.RAST.CDS.1075 and Latilactobacillus_curvatus_ELA214117__testmultiplegenomes.RAST.CDS.127 and Latilactobacillus_curvatus_ELA214117__testmultiplegenomes.RAST.CDS.682 and Latilactobacillus_curvatus_ELA214117__testmultiplegenomes.RAST.CDS.673 and Latilactobacillus_curvatus_ELA214117__testmultiplegenomes.RAST.CDS.1013 and Latilactobacillus_curvatus_ELA214117__testmultiplegenomes.RAST.CDS.715 and (Latilactobacillus_curvatus_ELA214117__testmultiplegenomes.RAST.CDS.94 or Latilactobacillus_curvatus_ELA214117__testmultiplegenomes.RAST.CDS.1082) and Latilactobacillus_curvatus_ELA214117__testmultiplegenomes.RAST.CDS.681 and Latilactobacillus_curvatus_ELA214117__testmultiplegenomes.RAST.CDS.692 and Latilactobacillus_curvatus_ELA214117__testmultiplegenomes.RAST.CDS.1080 and Latilactobacillus_curvatus_ELA214117__testmultiplegenomes.RAST.CDS.147 and Latilactobacillus_curvatus_ELA214117__testmultiplegenomes.RAST.CDS.813 and Latilactobacillus_curvatus_ELA214117__testmultiplegenomes.RAST.CDS.1079 and Latilactobacillus_curvatus_ELA214117__testmultiplegenomes.RAST.CDS.1076 and Latilactobacillus_curvatus_ELA214117__testmultiplegenomes.RAST.CDS.807 and Latilactobacillus_curvatus_ELA214117__testmultiplegenomes.RAST.CDS.462) or Latilactobacillus_curvatus_ELA214117__testmultiplegenomes.RAST.CDS.1383

3. Protein biosynthesis
   → Protein biosynthesis  (cytosol)
   Genes: (Latilactobacillus_curvatus_ELA214117__testmultiplegenomes.RAST.CDS.962 and Latilactobacillus_curvatus_ELA214117__testmultiplegenomes.RAST.CDS.1373 and Latilactobacillus_curvatus_ELA214117__testmultiplegenomes.RAST.CDS.1179 and Latilactobacillus_curvatus_ELA214117__testmultiplegenomes.RAST.CDS.165 and Latilactobacillus_curvatus_ELA214117__testmultiplegenomes.RAST.CDS.801 and Latilactobacillus_curvatus_ELA214117__testmultiplegenomes.RAST.CDS.447 and Latilactobacillus_curvatus_ELA214117__testmultiplegenomes.RAST.CDS.824 and Latilactobacillus_curvatus_ELA214117__testmultiplegenomes.RAST.CDS.1270 and Latilactobacillus_curvatus_ELA214117__testmultiplegenomes.RAST.CDS.948 and Latilactobacillus_curvatus_ELA214117__testmultiplegenomes.RAST.CDS.961 and Latilactobacillus_curvatus_ELA214117__testmultiplegenomes.RAST.CDS.1911 and Latilactobacillus_curvatus_ELA214117__testmultiplegenomes.RAST.CDS.947 and Latilactobacillus_curvatus_ELA214117__testmultiplegenomes.RAST.CDS.486 and Latilactobacillus_curvatus_ELA214117__testmultiplegenomes.RAST.CDS.949 and Latilactobacillus_curvatus_ELA214117__testmultiplegenomes.RAST.CDS.163 and Latilactobacillus_curvatus_ELA214117__testmultiplegenomes.RAST.CDS.1085 and Latilactobacillus_curvatus_ELA214117__testmultiplegenomes.RAST.CDS.1129 and Latilactobacillus_curvatus_ELA214117__testmultiplegenomes.RAST.CDS.964 and Latilactobacillus_curvatus_ELA214117__testmultiplegenomes.RAST.CDS.797 and Latilactobacillus_curvatus_ELA214117__testmultiplegenomes.RAST.CDS.959 and Latilactobacillus_curvatus_ELA214117__testmultiplegenomes.RAST.CDS.576 and Latilactobacillus_curvatus_ELA214117__testmultiplegenomes.RAST.CDS.978 and Latilactobacillus_curvatus_ELA214117__testmultiplegenomes.RAST.CDS.969 and Latilactobacillus_curvatus_ELA214117__testmultiplegenomes.RAST.CDS.430 and Latilactobacillus_curvatus_ELA214117__testmultiplegenomes.RAST.CDS.968 and Latilactobacillus_curvatus_ELA214117__testmultiplegenomes.RAST.CDS.1381 and Latilactobacillus_curvatus_ELA214117__testmultiplegenomes.RAST.CDS.1380 and Latilactobacillus_curvatus_ELA214117__testmultiplegenomes.RAST.CDS.954 and Latilactobacillus_curvatus_ELA214117__testmultiplegenomes.RAST.CDS.1474 and Latilactobacillus_curvatus_ELA214117__testmultiplegenomes.RAST.CDS.951 and Latilactobacillus_curvatus_ELA214117__testmultiplegenomes.RAST.CDS.963 and Latilactobacillus_curvatus_ELA214117__testmultiplegenomes.RAST.CDS.463 and Latilactobacillus_curvatus_ELA214117__testmultiplegenomes.RAST.CDS.117 and Latilactobacillus_curvatus_ELA214117__testmultiplegenomes.RAST.CDS.1365 and Latilactobacillus_curvatus_ELA214117__testmultiplegenomes.RAST.CDS.1239 and Latilactobacillus_curvatus_ELA214117__testmultiplegenomes.RAST.CDS.957 and Latilactobacillus_curvatus_ELA214117__testmultiplegenomes.RAST.CDS.940 and Latilactobacillus_curvatus_ELA214117__testmultiplegenomes.RAST.CDS.1817 and (Latilactobacillus_curvatus_ELA214117__testmultiplegenomes.RAST.CDS.487 or Latilactobacillus_curvatus_ELA214117__testmultiplegenomes.RAST.CDS.197) and Latilactobacillus_curvatus_ELA214117__testmultiplegenomes.RAST.CDS.466 and Latilactobacillus_curvatus_ELA214117__testmultiplegenomes.RAST.CDS.1074 and Latilactobacillus_curvatus_ELA214117__testmultiplegenomes.RAST.CDS.467 and Latilactobacillus_curvatus_ELA214117__testmultiplegenomes.RAST.CDS.946 and Latilactobacillus_curvatus_ELA214117__testmultiplegenomes.RAST.CDS.139 and Latilactobacillus_curvatus_ELA214117__testmultiplegenomes.RAST.CDS.952 and Latilactobacillus_curvatus_ELA214117__testmultiplegenomes.RAST.CDS.1081 and Latilactobacillus_curvatus_ELA214117__testmultiplegenomes.RAST.CDS.1178 and Latilactobacillus_curvatus_ELA214117__testmultiplegenomes.RAST.CDS.971 and Latilactobacillus_curvatus_ELA214117__testmultiplegenomes.RAST.CDS.977 and Latilactobacillus_curvatus_ELA214117__testmultiplegenomes.RAST.CDS.953 and Latilactobacillus_curvatus_ELA214117__testmultiplegenomes.RAST.CDS.1012 and Latilactobacillus_curvatus_ELA214117__testmultiplegenomes.RAST.CDS.958 and Latilactobacillus_curvatus_ELA214117__testmultiplegenomes.RAST.CDS.1011 and Latilactobacillus_curvatus_ELA214117__testmultiplegenomes.RAST.CDS.945 and Latilactobacillus_curvatus_ELA214117__testmultiplegenomes.RAST.CDS.950 and Latilactobacillus_curvatus_ELA214117__testmultiplegenomes.RAST.CDS.668 and Latilactobacillus_curvatus_ELA214117__testmultiplegenomes.RAST.CDS.836 and Latilactobacillus_curvatus_ELA214117__testmultiplegenomes.RAST.CDS.1590 and Latilactobacillus_curvatus_ELA214117__testmultiplegenomes.RAST.CDS.29 and Latilactobacillus_curvatus_ELA214117__testmultiplegenomes.RAST.CDS.960 and Latilactobacillus_curvatus_ELA214117__testmultiplegenomes.RAST.CDS.956 and Latilactobacillus_curvatus_ELA214117__testmultiplegenomes.RAST.CDS.1083 and Latilactobacillus_curvatus_ELA214117__testmultiplegenomes.RAST.CDS.955 and Latilactobacillus_curvatus_ELA214117__testmultiplegenomes.RAST.CDS.425 and Latilactobacillus_curvatus_ELA214117__testmultiplegenomes.RAST.CDS.1180 and (Latilactobacillus_curvatus_ELA214117__testmultiplegenomes.RAST.CDS.792 or Latilactobacillus_curvatus_ELA214117__testmultiplegenomes.RAST.CDS.526) and Latilactobacillus_curvatus_ELA214117__testmultiplegenomes.RAST.CDS.146 and Latilactobacillus_curvatus_ELA214117__testmultiplegenomes.RAST.CDS.608 and Latilactobacillus_curvatus_ELA214117__testmultiplegenomes.RAST.CDS.602 and Latilactobacillus_curvatus_ELA214117__testmultiplegenomes.RAST.CDS.1646 and Latilactobacillus_curvatus_ELA214117__testmultiplegenomes.RAST.CDS.121 and Latilactobacillus_curvatus_ELA214117__testmultiplegenomes.RAST.CDS.941) or Latilactobacillus_curvatus_ELA214117__testmultiplegenomes.RAST.CDS.1812 or Latilactobacillus_curvatus_ELA214117__testmultiplegenomes.RAST.CDS.796 or Latilactobacillus_curvatus_ELA214117__testmultiplegenomes.RAST.CDS.802

4. RNA transcription
   → RNA transcription  (cytosol)
   Genes: (Latilactobacillus_curvatus_ELA214117__testmultiplegenomes.RAST.CDS.348 or Latilactobacillus_curvatus_ELA214117__testmultiplegenomes.RAST.CDS.286 or Latilactobacillus_curvatus_ELA214117__testmultiplegenomes.RAST.CDS.937 or Latilactobacillus_curvatus_ELA214117__testmultiplegenomes.RAST.CDS.938) and Latilactobacillus_curvatus_ELA214117__testmultiplegenomes.RAST.CDS.128 and Latilactobacillus_curvatus_ELA214117__testmultiplegenomes.RAST.CDS.970 and Latilactobacillus_curvatus_ELA214117__testmultiplegenomes.RAST.CDS.1384 and Latilactobacillus_curvatus_ELA214117__testmultiplegenomes.RAST.CDS.1436 and Latilactobacillus_curvatus_ELA214117__testmultiplegenomes.RAST.CDS.1073 and Latilactobacillus_curvatus_ELA214117__testmultiplegenomes.RAST.CDS.1680 and Latilactobacillus_curvatus_ELA214117__testmultiplegenomes.RAST.CDS.1437 and (Latilactobacillus_curvatus_ELA214117__testmultiplegenomes.RAST.CDS.348 or Latilactobacillus_curvatus_ELA214117__testmultiplegenomes.RAST.CDS.286 or Latilactobacillus_curvatus_ELA214117__testmultiplegenomes.RAST.CDS.937 or Latilactobacillus_curvatus_ELA214117__testmultiplegenomes.RAST.CDS.938)

Boundary reactions, cytosol, leaves the system: Hydroquinone; KDO(2)-lipid IV(A) with laurate.

Boundary reactions, extracellular space, both ways: 1,2-Diacyl-sn-glycerol (dioctadecanoyl, n-C18:0); meso-2,6-Diaminoheptanedioate; 4-hydroxybenzoate; Acetate; Acetaldehyde; N-acetyl-D-glucosamine; S-Adenosyl-L-homocysteine; Allantoin; D-Arabinose; L-arabinose; Arbutin; L-arginine; Arsenobetaine; L-aspartate; Biotin; calcium(2+); Cadmium; cellobiose; Choline; Choline sulfate; chorismate; Chloride; Carbon dioxide; Co2+; cytosine; crotonobetaine; Cu2+; L-cysteine; laurate; Ethanol; Fe3+; Folate; Formate; D-Fructose; galactitol; D-Glucosamine; gamma-butyrobetaine; D-glucose; D-gluconate; L-glutamine; L-glutamate; Glycine; glycine betaine; Glycerol; Gly-Cys; proton; Water; Hg2+; L-histidine; L-isoleucine; potassium; D-lactate; L-leucine; L-lysine; Maltose; D-Mannose; D-Methionine; L-methionine; L-methionine-R-sulfoxide; L-Methionine Sulfoxide; magnesium; Mn2+; D-Mannitol; Sodium; Nicotinate; Ammonium; O2; Ornithine; Lead; L-phenylalanine; Protoheme; hydrogenphosphate; (R)-Pantothenate; L-proline; Putrescine; Pyridoxal; D-ribose; Riboflavin; Salicin; D-glucitol; Siroheme; sulfate; Spermidine; Succinate; Sucrose; Thiamin; L-threonine; Trehalose; L-tryptophan; tetradecanoate (n-C14:0); L-tyrosine; uracil; L-valine; Xanthine; Zinc.

Boundary reactions, cytosol, both ways: Produced biomass.